SO4ASSIM-PWY2 in an organism or community that the file does not name
Subsystem of BF (cumbof/muODE), a genome-scale metabolic model of an organism or community that the file does not name. It holds 4 reactions and 3 genes.

1. ATP:sulfate adenylyltransferase (rxn00379_c0), EC 2.7.7.4
   ATP + Sulfate <=> PPi + APS  (cytosol)
   Genes: CR626927_1_1576 and CR626927_1_1577
   KEGG R00529; MetaNetX MNXR104240

2. ATP:adenylylsulfate 3'-phosphotransferase (rxn00361_c0), EC 2.7.1.25
   ATP + APS => H+ + ADP + 3-phosphoadenylylsulfate  (cytosol)
   Genes: CR626927_1_1575
   KEGG R00509; MetaNetX MNXR95159

3. ATP:selenate adenylyltransferase (rxn03373_c0), EC 2.7.7.4
   ATP + Selenate => H+ + PPi + Adenylylselenate  (cytosol)
   Genes: CR626927_1_1576 and CR626927_1_1577
   KEGG R04929; MetaNetX MNXR109227

4. ATP:adenylylsulfate 3'-phosphotransferase (rxn03372_c0), EC 2.7.1.25
   ATP + Adenylylselenate => H+ + ADP + 3'-Phosphoadenylylselenate  (cytosol)
   Genes: CR626927_1_1575
   KEGG R04928; MetaNetX MNXR109226